AGORA2 Enterococcus faecalis SF19: Plant polysaccharide degradation
Organism: Enterococcus faecalis SF19
3 reactions.

1. Beta-2-1 fructan degradation, extracellular (KESTOASEe), EC 3.2.1.65
   2 H2O + Kestose (2 fru, 1 glc inulin-type fructo-oligosaccharide) => 2 D-Fructose + D-glucose  (extracellular space)

2. Beta-2-1 fructan degradation, extracellular (KESTOPTASEe), EC 3.2.1.65
   4 H2O + Kestopentaose (4 fru, 1 glc inulin-type fructo-oligosaccharide) => 4 D-Fructose + D-glucose  (extracellular space)

3. Beta-2-1 fructan degradation, extracellular (KESTOTTRASEe), EC 3.2.1.65
   3 H2O + Kestotetraose (3 fru, 1 glc inulin-type fructo-oligosaccharide) => 3 D-Fructose + D-glucose  (extracellular space)